# Fatty acid metabolism - Agrilutibacter solisilvae
KEGG pathway lsf01212
Organism: Agrilutibacter solisilvae (Prokaryotes > Bacteria > other Gammaproteobacteria > Agrilutibacter)
Genes are placed on KEGG's reference pathway by orthology. The organism may not use every step.
Only part of this genome's gene assignments is listed here.
Class: Pathway map

## beta-Oxidation (module M00087, complete in this genome)
1. Palmitoyl-CoA => trans-Hexadec-2-enoyl-CoA. Reaction R01279.
2. trans-Hexadec-2-enoyl-CoA <=> (S)-3-Hydroxyhexadecanoyl-CoA. (S)-3-Hydroxyhexadecanoyl-CoA <=> trans-Hexadec-2-enoyl-CoA + H2O (R04738, EC 4.2.1.17). Catalysed by 3-hydroxyacyl-CoA dehydrogenase / enoyl-CoA hydratase / 3-hydroxybutyryl-CoA epimerase: I8J32_016435.
3. (S)-3-Hydroxyhexadecanoyl-CoA <=> 3-Oxopalmitoyl-CoA. (S)-3-Hydroxyhexadecanoyl-CoA + NAD+ <=> 3-Oxopalmitoyl-CoA + NADH + H+ (R04737, EC 1.1.1.35). Catalysed by 3-hydroxyacyl-CoA dehydrogenase / enoyl-CoA hydratase / 3-hydroxybutyryl-CoA epimerase: I8J32_016435.
4. 3-Oxopalmitoyl-CoA <=> Tetradecanoyl-CoA + Acetyl-CoA. Reaction R03991.
5. Tetradecanoyl-CoA => trans-Tetradec-2-enoyl-CoA. Reaction R03990.
6. trans-Tetradec-2-enoyl-CoA <=> (S)-3-Hydroxytetradecanoyl-CoA. (S)-3-Hydroxytetradecanoyl-CoA <=> trans-Tetradec-2-enoyl-CoA + H2O (R04740, EC 4.2.1.17). Catalysed by 3-hydroxyacyl-CoA dehydrogenase / enoyl-CoA hydratase / 3-hydroxybutyryl-CoA epimerase: I8J32_016435.
7. (S)-3-Hydroxytetradecanoyl-CoA <=> 3-Oxotetradecanoyl-CoA. (S)-3-Hydroxytetradecanoyl-CoA + NAD+ <=> 3-Oxotetradecanoyl-CoA + NADH (R04739, EC 1.1.1.35). Catalysed by 3-hydroxyacyl-CoA dehydrogenase / enoyl-CoA hydratase / 3-hydroxybutyryl-CoA epimerase: I8J32_016435.
8. 3-Oxotetradecanoyl-CoA <=> Lauroyl-CoA + Acetyl-CoA. Reaction R03858.
9. Lauroyl-CoA => 2-trans-Dodecenoyl-CoA. Reaction R03857.
10. 2-trans-Dodecenoyl-CoA <=> (S)-3-Hydroxydodecanoyl-CoA. (S)-3-Hydroxydodecanoyl-CoA <=> 2-trans-Dodecenoyl-CoA + H2O (R04170, EC 4.2.1.17). Catalysed by 3-hydroxyacyl-CoA dehydrogenase / enoyl-CoA hydratase / 3-hydroxybutyryl-CoA epimerase: I8J32_016435.
11. (S)-3-Hydroxydodecanoyl-CoA <=> 3-Oxododecanoyl-CoA. (S)-3-Hydroxydodecanoyl-CoA + NAD+ <=> 3-Oxododecanoyl-CoA + NADH + H+ (R04741, EC 1.1.1.35). Catalysed by 3-hydroxyacyl-CoA dehydrogenase / enoyl-CoA hydratase / 3-hydroxybutyryl-CoA epimerase: I8J32_016435.
12. 3-Oxododecanoyl-CoA <=> Decanoyl-CoA + Acetyl-CoA. Reaction R04742.
13. Decanoyl-CoA => trans-Dec-2-enoyl-CoA. Reaction R04754.
14. trans-Dec-2-enoyl-CoA <=> (S)-Hydroxydecanoyl-CoA. (S)-Hydroxydecanoyl-CoA <=> trans-Dec-2-enoyl-CoA + H2O (R04744, EC 4.2.1.17). Catalysed by 3-hydroxyacyl-CoA dehydrogenase / enoyl-CoA hydratase / 3-hydroxybutyryl-CoA epimerase: I8J32_016435.
15. (S)-Hydroxydecanoyl-CoA <=> 3-Oxodecanoyl-CoA. Reaction R04743.
16. 3-Oxodecanoyl-CoA <=> Octanoyl-CoA + Acetyl-CoA. Reaction R03778.
17. Octanoyl-CoA => trans-Oct-2-enoyl-CoA. Reaction R03777.
18. trans-Oct-2-enoyl-CoA <=> (S)-3-Hydroxyoctanoyl-CoA. (S)-3-Hydroxyoctanoyl-CoA <=> trans-Oct-2-enoyl-CoA + H2O (R04746, EC 4.2.1.17). Catalysed by 3-hydroxyacyl-CoA dehydrogenase / enoyl-CoA hydratase / 3-hydroxybutyryl-CoA epimerase: I8J32_016435.
19. (S)-3-Hydroxyoctanoyl-CoA <=> 3-Oxooctanoyl-CoA. (S)-3-Hydroxyoctanoyl-CoA + NAD+ <=> 3-Oxooctanoyl-CoA + NADH + H+ (R04745, EC 1.1.1.35). Catalysed by 3-hydroxyacyl-CoA dehydrogenase / enoyl-CoA hydratase / 3-hydroxybutyryl-CoA epimerase: I8J32_016435.
20. 3-Oxooctanoyl-CoA <=> Hexanoyl-CoA + Acetyl-CoA. Reaction R04747.
21. Hexanoyl-CoA => trans-Hex-2-enoyl-CoA. Reaction R04751.
22. trans-Hex-2-enoyl-CoA <=> (S)-Hydroxyhexanoyl-CoA. (S)-Hydroxyhexanoyl-CoA <=> trans-Hex-2-enoyl-CoA + H2O (R04749, EC 4.2.1.17). Catalysed by 3-hydroxyacyl-CoA dehydrogenase / enoyl-CoA hydratase / 3-hydroxybutyryl-CoA epimerase: I8J32_016435.
23. (S)-Hydroxyhexanoyl-CoA <=> 3-Oxohexanoyl-CoA. (S)-Hydroxyhexanoyl-CoA + NAD+ <=> 3-Oxohexanoyl-CoA + NADH + H+ (R04748, EC 1.1.1.35). Catalysed by 3-hydroxyacyl-CoA dehydrogenase / enoyl-CoA hydratase / 3-hydroxybutyryl-CoA epimerase: I8J32_016435.
24. 3-Oxohexanoyl-CoA <=> Butanoyl-CoA + Acetyl-CoA. Acetyl-CoA + Butanoyl-CoA <=> CoA + 3-Oxohexanoyl-CoA (R01177, EC 2.3.1.9). Catalysed by acetyl-CoA C-acetyltransferase: I8J32_004005, I8J32_014885.
25. Butanoyl-CoA <=> Crotonoyl-CoA. Reaction R01175.
26. Crotonoyl-CoA <=> (S)-3-Hydroxybutanoyl-CoA. (S)-3-Hydroxybutanoyl-CoA <=> Crotonoyl-CoA + H2O (R03026, EC 4.2.1.17). Catalysed by 3-hydroxyacyl-CoA dehydrogenase / enoyl-CoA hydratase / 3-hydroxybutyryl-CoA epimerase: I8J32_016435.
27. (S)-3-Hydroxybutanoyl-CoA <=> Acetoacetyl-CoA. (S)-3-Hydroxybutanoyl-CoA + NAD+ <=> Acetoacetyl-CoA + NADH + H+ (R01975, EC 1.1.1.35). Catalysed by 3-hydroxyacyl-CoA dehydrogenase / enoyl-CoA hydratase / 3-hydroxybutyryl-CoA epimerase: I8J32_016435.
28. Acetoacetyl-CoA <=> Acetyl-CoA. 2 Acetyl-CoA <=> CoA + Acetoacetyl-CoA (R00238, EC 2.3.1.9). Catalysed by acetyl-CoA C-acetyltransferase: I8J32_004005, I8J32_014885.

## Fatty acid biosynthesis, elongation (module M00083, complete in this genome)
1. Acetyl-[acyl-carrier protein] + Malonyl-[acyl-carrier protein] => Acetoacetyl-[acp]. Acetyl-[acyl-carrier protein] + Malonyl-[acyl-carrier protein] <=> Acetoacetyl-[acp] + CO2 + Acyl-carrier protein (R04355, EC 2.3.1.179). Catalysed by 3-oxoacyl-[acyl-carrier-protein] synthase II: fabF (I8J32_016470).
2. Acetoacetyl-[acp] => (3R)-3-Hydroxybutanoyl-[acyl-carrier protein]. Reaction R04533.
3. (3R)-3-Hydroxybutanoyl-[acyl-carrier protein] => But-2-enoyl-[acyl-carrier protein]. (3R)-3-Hydroxybutanoyl-[acyl-carrier protein] <=> But-2-enoyl-[acyl-carrier protein] + H2O (R04428, EC 4.2.1.59). Catalysed by 3-hydroxyacyl-[acyl-carrier protein] dehydratase / trans-2-decenoyl-[acyl-carrier protein] isomerase: fabA (I8J32_013030); 3-hydroxyacyl-[acyl-carrier-protein] dehydratase: fabZ (I8J32_010595).
4. But-2-enoyl-[acyl-carrier protein] => Butyryl-[acp]. Reaction R04429 or R04430.
5. Butyryl-[acp] + Malonyl-[acyl-carrier protein] => 3-Oxohexanoyl-[acp]. Butyryl-[acp] + Malonyl-[acyl-carrier protein] <=> 3-Oxohexanoyl-[acp] + CO2 + Acyl-carrier protein (R04952, EC 2.3.1.179). Catalysed by 3-oxoacyl-[acyl-carrier-protein] synthase II: fabF.
6. 3-Oxohexanoyl-[acp] => (3R)-3-Hydroxyhexanoyl-[acyl-carrier protein]. Reaction R04953.
7. (3R)-3-Hydroxyhexanoyl-[acyl-carrier protein] => trans-Hex-2-enoyl-[acp]. (3R)-3-Hydroxyhexanoyl-[acyl-carrier protein] <=> trans-Hex-2-enoyl-[acp] + H2O (R04954, EC 4.2.1.59). Catalysed by 3-hydroxyacyl-[acyl-carrier protein] dehydratase / trans-2-decenoyl-[acyl-carrier protein] isomerase: fabA; 3-hydroxyacyl-[acyl-carrier-protein] dehydratase: fabZ.
8. trans-Hex-2-enoyl-[acp] => Hexanoyl-[acp]. Reaction R04955 or R04956.
9. Hexanoyl-[acp] + Malonyl-[acyl-carrier protein] => 3-Oxooctanoyl-[acp]. Hexanoyl-[acp] + Malonyl-[acyl-carrier protein] <=> 3-Oxooctanoyl-[acp] + CO2 + Acyl-carrier protein (R04957, EC 2.3.1.179). Catalysed by 3-oxoacyl-[acyl-carrier-protein] synthase II: fabF.
10. 3-Oxooctanoyl-[acp] => (3R)-3-Hydroxyoctanoyl-[acyl-carrier protein]. Reaction R04536.
11. (3R)-3-Hydroxyoctanoyl-[acyl-carrier protein] => trans-Oct-2-enoyl-[acp]. (3R)-3-Hydroxyoctanoyl-[acyl-carrier protein] <=> trans-Oct-2-enoyl-[acp] + H2O (R04537, EC 4.2.1.59). Catalysed by 3-hydroxyacyl-[acyl-carrier protein] dehydratase / trans-2-decenoyl-[acyl-carrier protein] isomerase: fabA; 3-hydroxyacyl-[acyl-carrier-protein] dehydratase: fabZ.
12. trans-Oct-2-enoyl-[acp] => Octanoyl-[acp]. Reaction R04958 or R04959.
13. Octanoyl-[acp] + Malonyl-[acyl-carrier protein] => 3-Oxodecanoyl-[acp]. Octanoyl-[acp] + Malonyl-[acyl-carrier protein] <=> 3-Oxodecanoyl-[acp] + CO2 + Acyl-carrier protein (R04960, EC 2.3.1.179). Catalysed by 3-oxoacyl-[acyl-carrier-protein] synthase II: fabF.
14. 3-Oxodecanoyl-[acp] => (3R)-3-Hydroxydecanoyl-[acyl-carrier protein]. Reaction R04534.
15. (3R)-3-Hydroxydecanoyl-[acyl-carrier protein] => trans-Dec-2-enoyl-[acp]. (3R)-3-Hydroxydecanoyl-[acyl-carrier protein] <=> trans-Dec-2-enoyl-[acp] + H2O (R04535, EC 4.2.1.59). Catalysed by 3-hydroxyacyl-[acyl-carrier protein] dehydratase / trans-2-decenoyl-[acyl-carrier protein] isomerase: fabA; 3-hydroxyacyl-[acyl-carrier-protein] dehydratase: fabZ.
16. trans-Dec-2-enoyl-[acp] => Decanoyl-[acp]. Reaction R04961 or R04962.
17. Decanoyl-[acp] + Malonyl-[acyl-carrier protein] => 3-Oxododecanoyl-[acp]. Decanoyl-[acp] + Malonyl-[acyl-carrier protein] <=> 3-Oxododecanoyl-[acp] + CO2 + Acyl-carrier protein (R04963, EC 2.3.1.179). Catalysed by 3-oxoacyl-[acyl-carrier-protein] synthase II: fabF.
18. 3-Oxododecanoyl-[acp] => (3R)-3-Hydroxydodecanoyl-[acyl-carrier protein]. Reaction R04964.
19. (3R)-3-Hydroxydodecanoyl-[acyl-carrier protein] => trans-Dodec-2-enoyl-[acp]. (3R)-3-Hydroxydodecanoyl-[acyl-carrier protein] <=> trans-Dodec-2-enoyl-[acp] + H2O (R04965, EC 4.2.1.59). Catalysed by 3-hydroxyacyl-[acyl-carrier protein] dehydratase / trans-2-decenoyl-[acyl-carrier protein] isomerase: fabA; 3-hydroxyacyl-[acyl-carrier-protein] dehydratase: fabZ.
20. trans-Dodec-2-enoyl-[acp] => Dodecanoyl-[acyl-carrier protein]. Reaction R04724 or R04725.
21. Dodecanoyl-[acyl-carrier protein] + Malonyl-[acyl-carrier protein] => 3-Oxotetradecanoyl-[acp]. Dodecanoyl-[acyl-carrier protein] + Malonyl-[acyl-carrier protein] <=> 3-Oxotetradecanoyl-[acp] + CO2 + Acyl-carrier protein (R04726, EC 2.3.1.179). Catalysed by 3-oxoacyl-[acyl-carrier-protein] synthase II: fabF.
22. 3-Oxotetradecanoyl-[acp] => (3R)-3-Hydroxytetradecanoyl-[acyl-carrier protein]. Reaction R04566.
23. (3R)-3-Hydroxytetradecanoyl-[acyl-carrier protein] => trans-Tetradec-2-enoyl-[acp]. (3R)-3-Hydroxytetradecanoyl-[acyl-carrier protein] <=> trans-Tetradec-2-enoyl-[acp] + H2O (R04568, EC 4.2.1.59). Catalysed by 3-hydroxyacyl-[acyl-carrier protein] dehydratase / trans-2-decenoyl-[acyl-carrier protein] isomerase: fabA; 3-hydroxyacyl-[acyl-carrier-protein] dehydratase: fabZ.
24. trans-Tetradec-2-enoyl-[acp] => Tetradecanoyl-[acp]. Reaction R04966 or R04967.
25. Tetradecanoyl-[acp] + Malonyl-[acyl-carrier protein] => 3-Oxohexadecanoyl-[acp]. Tetradecanoyl-[acp] + Malonyl-[acyl-carrier protein] <=> 3-Oxohexadecanoyl-[acp] + CO2 + Acyl-carrier protein (R04968, EC 2.3.1.179). Catalysed by 3-oxoacyl-[acyl-carrier-protein] synthase II: fabF.
26. 3-Oxohexadecanoyl-[acp] => (3R)-3-Hydroxypalmitoyl-[acyl-carrier protein]. Reaction R04543.
27. (3R)-3-Hydroxypalmitoyl-[acyl-carrier protein] => trans-Hexadec-2-enoyl-[acp]. (3R)-3-Hydroxypalmitoyl-[acyl-carrier protein] <=> trans-Hexadec-2-enoyl-[acp] + H2O (R04544, EC 4.2.1.59). Catalysed by 3-hydroxyacyl-[acyl-carrier protein] dehydratase / trans-2-decenoyl-[acyl-carrier protein] isomerase: fabA; 3-hydroxyacyl-[acyl-carrier-protein] dehydratase: fabZ.
28. trans-Hexadec-2-enoyl-[acp] => Hexadecanoyl-[acp]. Reaction R04969 or R04970.

## Further reactions
  Acetyl-CoA => Malonyl-CoA. ATP + Acetyl-CoA + HCO3- <=> ADP + Orthophosphate + Malonyl-CoA (R00742, EC 6.4.1.2). Catalysed by acetyl-CoA carboxylase, biotin carboxylase subunit: accC (I8J32_006290); acetyl-CoA carboxylase carboxyl transferase subunit beta: I8J32_015550.
  Malonyl-CoA => Malonyl-[acyl-carrier protein]. Malonyl-CoA + Acyl-carrier protein <=> CoA + Malonyl-[acyl-carrier protein] (R01626, EC 2.3.1.39). Catalysed by [acyl-carrier-protein] S-malonyltransferase: fabD (I8J32_016485).
  Hexadecanoyl-[acp] => 3-Oxostearoyl-[acp]. Hexadecanoyl-[acp] + Malonyl-[acyl-carrier protein] <=> 3-Oxostearoyl-[acp] + Acyl-carrier protein + CO2 (R07762, EC 2.3.1.179). Catalysed by 3-oxoacyl-[acyl-carrier-protein] synthase II: fabF.
  (3R)-3-Hydroxyoctadecanoyl-[acyl-carrier protein] => (2E)-Octadecenoyl-[acp]. (3R)-3-Hydroxyoctadecanoyl-[acyl-carrier protein] <=> (2E)-Octadecenoyl-[acp] + H2O (R07764, EC 2.3.1.-, 4.2.1.-). Catalysed by 3-hydroxyacyl-[acyl-carrier-protein] dehydratase: fabZ.

## Modules complete in this genome
  Fatty acid biosynthesis, elongation (M00083)
  beta-Oxidation (M00087)
